A3M17 (sirno/niche_expansion_data): Glyoxylate Metabolism
Organism: an organism or community that the file does not name
3 reactions and 5 genes.
The model file names no subsystems; reactions are grouped by the subsystem or pathway that their identifiers have in BiGG, VMH, KEGG or MetaCyc, so a group may be only a fragment of its pathway.

1. Glyoxalate carboligase, EC 4.1.1.47
   2 Glyoxylate + H+ -> 2-Hydroxy-3-oxopropanoate + CO2  (cytosol)
   Genes: SEED_fig_6666666_289164_peg_162 and SEED_fig_6666666_289164_peg_707

2. Glycolate dehydrogenase (NAD), EC 1.1.1.79
   Glyoxylate + H+ + NADH -> Glycolate + NAD+  (cytosol)
   Genes: SEED_fig_6666666_289164_peg_1183 or SEED_fig_6666666_289164_peg_1893 or SEED_fig_6666666_289164_peg_4380

3. Glycolate dehydrogenase (NADP), EC 1.1.1.79
   Glyoxylate + H+ + NADPH -> Glycolate + NADP+  (cytosol)
   Genes: SEED_fig_6666666_289164_peg_1183 or SEED_fig_6666666_289164_peg_1893

Genes: SEED_fig_6666666_289164_peg_162, SEED_fig_6666666_289164_peg_707, SEED_fig_6666666_289164_peg_1183, SEED_fig_6666666_289164_peg_1893, SEED_fig_6666666_289164_peg_4380